Fructose and mannose metabolism in Streptococcus agalactiae GB00555
Subsystem of AGORA2 Streptococcus agalactiae GB00555, a genome-scale metabolic model of Streptococcus agalactiae GB00555, version 2.01. It holds 17 reactions and 28 genes.

1. ATP:erythritol 4-phosphotransferase
   ATP + Erythritol ⇌ ADP + D-Erythritol 4-phosphate  (cytosol)
   Genes: glpK or SAG0328_RS112505

2. Fructose-2, 6-Bisphosphate 2-Phosphatase, EC 3.1.3.46
   beta-D-fructofuranose 2,6-bisphosphate(4-) + H2O → D-Fructose 6-phosphate + phosphate  (cytosol)
   Genes: SAG0328_RS117180

3. ADP:D-fructose-6-phosphate 1-phosphotransferase
   ADP + D-Fructose 6-phosphate ⇌ AMP + D-Fructose 1,6-bisphosphate + H+  (cytosol)
   Genes: WP_000065857.1 or SAG0328_RS120965

4. ITP:D-fructose-6-phosphate 1-phosphotransferase
   D-Fructose 6-phosphate + ITP(3-) ⇌ D-Fructose 1,6-bisphosphate + H+ + IDP(3-)  (cytosol)
   Genes: SAG0328_RS111455

5. D-Fructose-6-phosphate D-erythrose-4-phosphate-lyase, EC 4.1.2.22
   D-Fructose 6-phosphate + phosphate → Acetyl phosphate + D-Erythrose 4-phosphate + H2O  (cytosol)
   Genes: SAG0328_RS111585

6. Mannose-6-Phosphate Isomerase, EC 5.3.1.8
   D-Mannose 6-phosphate ⇌ D-Fructose 6-phosphate  (cytosol)
   Genes: WP_001294263.1 or SAG0328_RS116025 or SAG0328_RS116195

7. UTP:D-Fructose-6-Phosphate 1-Phosphotransferase
   D-Fructose 6-phosphate + UTP → D-Fructose 1,6-bisphosphate + H+ + UDP  (cytosol)
   Genes: SAG0328_RS111455

8. Fucokinase, EC 2.7.1.52
   ATP + L-fucose → ADP + L-Fucose 1-phosphate + H+  (cytosol)
   Genes: SAG0328_RS117110 or WP_000640758.1

9. Alpha-galactosidase (EC 3.2.1.22)
   H2O + mannotriose (beta-1,4) ⇌ D-Galactose + Melibiose  (cytosol)
   Genes: WP_001122132.1 or SAG0328_RS117970

10. Rhamnulose-1-phosphate aldolase, EC 4.1.2.19
   L-Rhamnulose 1-phosphate ⇌ Dihydroxyacetone phosphate + (S)-lactaldehyde  (cytosol)
   Genes: (SAG0328_RS118010 or WP_000221976.1) or SAG0328_RS111585

11. D-Fructose 1-Phosphate D-Glyceraldehyde-3-Phosphate-Lyase, EC 4.1.2.13
   D-Fructose 1-phosphate ⇌ Dihydroxyacetone phosphate + D-Glyceraldehyde  (cytosol)
   Genes: SAG0328_RS120925

12. Triokinase, EC 2.7.1.28
   ATP + D-Glyceraldehyde → ADP + Glyceraldehyde 3-phosphate + H+  (cytosol)
   Genes: SAG0328_RS118520 or WP_000869913.1 or SAG0328_RS119515 or SAG0328_RS0110675

13. salicylaldehyde:NAD+ oxidoreductase
   H2O + NAD+ + Salicylaldehyde ⇌ 2 H+ + NADH + Salicylic acid, o-Hydroxybenzoic acid  (cytosol)
   Genes: SAG0328_RS118620 or WP_000542450.1

14. xylose isomerase, EC 5.3.1.5
   D-glucose ⇌ D-Fructose  (cytosol)
   Genes: SAG0328_RS111960 or QOR44_RS02235

15. Hexokinase (D-Fructose:ATP), EC 2.7.1.1, 2.7.1.4
   ATP + D-Fructose → ADP + D-Fructose 6-phosphate + H+  (cytosol)
   Genes: WP_000164273.1 or SAG0328_RS116020

16. Ketohexokinase, EC 2.7.1.3
   ATP + D-Fructose → ADP + D-Fructose 1-phosphate + H+  (cytosol)
   Genes: SAG0328_RS118895

17. UTP:D-Tagatose 6-phosphate 1-phosphotransferase
   D-Tagatose 6-phosphate + UTP ⇌ H+ + D-Tagatose 1,6-biphosphate + UDP  (cytosol)
   Genes: SAG0328_RS111455